UDP-N-acetylmuramoyl-pentapeptide biosynthesis II (lysine-containing) in an organism or community that the file does not name
Subsystem of SRR22360828_bin.6 (ParkinsonLab/Chicken_microbiome), a genome-scale metabolic model of an organism or community that the file does not name. It holds 4 reactions and 5 genes.

- L-Glutamate ⇌ D-Glutamate in the cytosol. glutamate racemase (EC 5.1.1.3), encoded by k141_38991_357_1115.
- Phosphoenolpyruvate + UDP-N-acetylglucosamine → Phosphate + UDP-N-acetylglucosamine enolpyruvate in the cytosol. Phosphoenolpyruvate:UDP-N-acetyl-D-glucosamine 1-carboxyvinyl-transferase (EC 2.5.1.7), encoded by k141_53872_2_1210 or k141_574_1597_353.
- ATP + 2 D-Alanine → Phosphate + H+ + ADP + Ala-Ala in the cytosol. D-AlanineD-Alanine ligase (ADP-forming) (EC 6.3.2.4), encoded by k141_67561_41_1141.
- ATP + L-Alanine + UDP-MurNAc → Phosphate + H+ + ADP + UDP-N-acetylmuramoyl-L-alanine in the cytosol. UDP-N-acetylmuramate:L-alanine ligase (ADP-forming) (EC 6.3.2.8), encoded by k141_20073_1_1221.

Genes: k141_38991_357_1115, k141_53872_2_1210, k141_574_1597_353, k141_67561_41_1141, k141_20073_1_1221